1382921.3 (emmamglass/PATHGENN): Purine metabolism
Organism: Helicobacter pylori oki112
63 reactions and 40 genes.
The model file names no subsystems; reactions are grouped by the subsystem or pathway that their identifiers have in BiGG, VMH, KEGG or MetaCyc, so a group may be only a fragment of its pathway.
Identifiers like mmet:MCMEM_1767 are KEGG genes, often of other species, which seem to stand in for this genome's matching genes.

1. 3.6.4.9-RXN (rxn38233_c), EC 3.6.1.15, 3.6.1.3, 3.6.1.5
   H2O + ATP -> Phosphate + ADP + H+  (cytosol)
   Genes: mmet:MCMEM_1767 or ddt:AAY81_02065 or hpyb:HPOKI102_02175 or hpyc:HPOKI112_07615

2. Sulfate Adenylyltransferase (rxn33490_c), EC 2.7.7.4
   APS + PPi -> Sulfate + ATP  (cytosol)
   Genes: ccoi:YSU_00810 or cad:Curi_c25190 or ahu:A6A40_03165 or bra:BRADO1063 or ckl:CKL_1795 or fla:SY85_11130

3. APS:ATP adenylyltransferase (rxn35431_c), EC 2.7.7.53
   ATP + APS -> AppppA + Sulfate + H+  (cytosol)
   Genes: trl:A3L10_05800 or hpyb:HPOKI102_03350

4. ADP:ATP adenylyltransferase (rxn35428_c), EC 2.7.7.53
   ATP + ADP -> Phosphate + H+ + AppppA  (cytosol)
   Genes: trl:A3L10_05800 or hpyb:HPOKI102_03350

5. Deoxyguanosine:orthophosphate ribosyltransferase (rxn01446_c), EC 2.4.2.1, 2.4.2.4
   Guanine + deoxyribose-1-phosphate -> Deoxyguanosine + Phosphate  (cytosol)
   Genes: hpyb:HPOKI102_06220 or grl:LPB144_01320

6. Deoxyinosine:orthophosphate ribosyltransferase (rxn01985_c), EC 2.4.2.1, 2.4.2.4
   HYXN + deoxyribose-1-phosphate -> Deoxyinosine + Phosphate  (cytosol)
   Genes: hpyb:HPOKI102_06220 or grl:LPB144_01320

7. Diphosphate 5-Phospho-Alpha-D-Ribosyltransferase (rxn32386_c), EC 2.4.2.22, 2.4.2.7, 2.4.2.8
   PRPP + Guanine -> GMP + PPi + H+  (cytosol)
   Genes: hpa:HPAG1_0551 or syf:Synpcc7942_2454 or hpyo:HPOK113_0743

8. Inosine-5'-Phosphate:Nadp+ Oxidoreductase (Aminating) (rxn00837_c), EC 1.6.6.8, 1.7.1.7
   NADPH + 2 H+ + GMP -> NADP + NH3 + IMP  (cytosol)
   Genes: hpyb:HPOKI102_02765

9. ADENYLOSUCCINATE-SYNTHASE-RXN (rxn27686_c), EC 6.3.4.4
   IMP + GTP + L-Aspartate -> Adenylosuccinate + Phosphate + GDP + 2 H+  (cytosol)
   Genes: hpyc:HPOKI112_01575

10. 6-N-(1,2-dicarboxyethyl)AMP AMP-lyase (rxn27708_c), EC 4.3.2.2
   Adenylosuccinate <-> AMP + Fumarate  (cytosol)
   Genes: hpyc:HPOKI112_05875

11. 6-N-(1,2-Dicarboxyethyl)Amp Amp-Lyase (rxn35698_c), EC 4.3.2.2
   SAICAR <-> Fumarate + AICAR  (cytosol)
   Genes: hpyc:HPOKI112_05875

12. 5'-AMP nucleotidase (rxn30907_c), EC 3.1.3.5, 3.1.3.99
   H2O + IMP <-> Phosphate + Inosine  (cytosol)
   Genes: tnr:Thena_1171 or hpyb:HPOKI102_04860

13. IMP dehydrogenase (rxn27944_c), EC 1.1.1.205
   H2O + NAD + IMP <-> NADH + H+ + XMP  (cytosol)
   Genes: hpyb:HPOKI102_02885

14. Gmp Synthetase (rxn27919_c), EC 6.3.4.1, 6.3.5.2
   XMP + ATP + NH3 -> PPi + AMP + 3 H+ + GMP  (cytosol)
   Genes: hpyc:HPOKI112_05525

15. 5'-AMP nucleotidase (rxn30908_c), EC 3.1.3.5
   H2O + GMP <-> Phosphate + Guanosine  (cytosol)
   Genes: tnr:Thena_1171 or hpyb:HPOKI102_04860

16. Guanylate Kinase (rxn32176_c), EC 2.7.4.8
   ATP + H+ + GMP <-> ADP + GDP  (cytosol)
   Genes: hpa:HPAG1_0324

17. GMP synthase (rxn38134_c), EC 6.3.5.2
   H2O + ATP + L-Glutamine + XMP -> PPi + AMP + L-Glutamate + 3 H+ + GMP  (cytosol)
   Genes: hpyc:HPOKI112_05525

18. Xanthosine 5'-Phosphate Phosphohydrolase (rxn33762_c), EC 3.1.3.5
   H2O + XMP -> Phosphate + Xanthosine  (cytosol)
   Genes: tnr:Thena_1171 or hpyb:HPOKI102_04860

19. 1-(5'-Phosphoribosyl)-5-Amino-4-Imidazolecarboxamide:Pyrophosphate Phosphoribosyltransferase (rxn03039_c), EC 2.4.2.7
   5-Amino-4-imidazolecarboxyamide + PRPP -> AICAR + PPi + H+  (cytosol)
   Genes: hpa:HPAG1_0551 or syf:Synpcc7942_2454

20. Adenylylsulfate Kinase (rxn27688_c), EC 2.7.1.25
   ATP + APS <-> 3-phosphoadenylylsulfate + ADP + H+  (cytosol)
   Genes: cad:Curi_c25190 or ahu:A6A40_03165 or bra:BRADO1063

21. Allantoinase (rxn19141_c), EC 3.5.2.5
   (S)-(+)-allantoin + H2O -> Allantoate + H+  (cytosol)
   Genes: elq:Ga0102493_11601

22. Adenylate Cyclase, Nucleus (rxn35429_c), EC 4.6.1.1
   ATP -> cAMP + PPi + H+  (cytosol)
   Genes: oni:Osc7112_4342 or lep:Lepto7376_4199

23. Adenosine 3',5'-Phosphate 5'-Nucleotidohydrolase, Nucleus (rxn35432_c), EC 3.1.4.17, 3.1.4.53
   H2O + cAMP -> AMP + H+  (cytosol)
   Genes: nga:Ngar_c25140

24. Guanylate Cyclase, Nucleus (rxn35443_c), EC 4.6.1.1, 4.6.1.2
   GTP -> cGMP + PPi + H+  (cytosol)
   Genes: oni:Osc7112_4342 or lep:Lepto7376_4199

25. 2'-Deoxyguanosine 5'-diphosphate:oxidized-thioredoxin (rxn30429_c), EC 1.17.4.1
   GDP + trdrd <-> dGDP + H2O + trdox  (cytosol)
   Genes: hpyc:HPOKI112_03655 or hpyc:HPOKI112_05750

26. Dgdp Phosphotransferase (rxn33383_c), EC 2.7.4.6
   ATP + dGDP <-> dGTP + ADP  (cytosol)
   Genes: hpyb:HPOKI102_01285

27. 2'-Deoxyguanosine 5'-triphosphate diphosphohydrolase (rxn32974_c), EC 3.6.1.-, 3.6.1.19
   H2O + dGTP -> dGMP + PPi + 2 H+  (cytosol)
   Genes: hhm:BN341_17700

28. 2'-Deoxyguanosine 5'-monophosphate phosphohydrolase (rxn32378_c), EC 3.1.3.5
   H2O + dGMP -> Phosphate + Deoxyguanosine  (cytosol)
   Genes: tnr:Thena_1171 or hpyb:HPOKI102_04860 or hsd:SD1D_2073

29. Dgmp Phosphotransferase (rxn32939_c), EC 2.7.4.12, 2.7.4.8
   ATP + H+ + dGMP <-> ADP + dGDP  (cytosol)
   Genes: hpa:HPAG1_0324

30. 2'-Deoxyadenosine 5'-diphosphate:oxidized-thioredoxin (rxn30428_c), EC 1.17.4.1
   ADP + trdrd <-> dADP + H2O + trdox  (cytosol)
   Genes: hpyc:HPOKI112_03655 or hpyc:HPOKI112_05750

31. Atp:Damp Phosphotransferase (rxn32473_c), EC 2.7.4.11, 2.7.4.3
   dAMP + ATP + H+ <-> ADP + dADP  (cytosol)
   Genes: hpyc:HPOKI112_03960

32. Dadp Phosphotransferase (rxn31847_c), EC 2.7.4.6
   ATP + dADP <-> dATP + ADP  (cytosol)
   Genes: hpyb:HPOKI102_01285

33. Adenylokinase (rxn27685_c), EC 2.7.4.3
   ATP + AMP + H+ <-> 2 ADP  (cytosol)
   Genes: hpyc:HPOKI112_03960

34. ATP:IDP phosphotransferase (rxn33573_c), EC 2.7.4.6
   IDP + ATP <-> ITP + ADP  (cytosol)
   Genes: hpyb:HPOKI102_01285

35. Inosine 5'-triphosphate pyrophosphohydrolase (rxn32148_c), EC 3.6.1.-, 3.6.1.19, 3.6.1.8
   H2O + ITP -> PPi + 2 H+ + IMP  (cytosol)
   Genes: hhm:BN341_17700

36. ATP:ADP phosphatransferase (rxn14393_c)
   ->
   Genes: hpyb:HPOKI102_01285 Closed in the default model.

37. Gdp Phosphotransferase (rxn33024_c), EC 2.7.4.6
   ATP + GDP <-> ADP + GTP  (cytosol)
   Genes: hpyb:HPOKI102_01285

38. Atp:Didp Phosphotransferase (rxn02517_c), EC 2.7.4.6
   dIDP + ATP <-> dITP + ADP  (cytosol)
   Genes: hpyb:HPOKI102_01285

39. 2'-Deoxyinosine-5'-triphosphate pyrophosphohydrolase (rxn02518_c), EC 3.6.1.-, 3.6.1.19
   H2O + dITP -> dIMP + PPi + 2 H+  (cytosol)
   Genes: hhm:BN341_17700

40. Adp-Ribose Pyrophosphatase (rxn28560_c), EC 3.6.1.-, 3.6.1.13, 3.6.1.21
   ADPribose + H2O -> AMP + 2 H+ + ribose-5-phosphate  (cytosol)
   Genes: ndo:DDD_3093

41. XTP pyrophosphohydrolase (rxn01962_c), EC 3.6.1.-, 3.6.1.19, 3.6.1.66
   XTP + H2O -> PPi + 2 H+ + XMP  (cytosol)
   Genes: hhm:BN341_17700

42. GTP diphosphohydrolase (diphosphate-forming) (rxn33568_c), EC 3.6.1.19, 3.6.1.8
   H2O + GTP -> PPi + 2 H+ + GMP  (cytosol)
   Genes: hhm:BN341_17700

43. 5'-Nucleotidase (rxn31973_c), EC 3.1.3.5
   H2O + AMP -> Phosphate + Adenosine  (cytosol)
   Genes: tnr:Thena_1171 or hpyb:HPOKI102_04860

44. Purine Nucleoside Phosphorylase (rxn30188_c), EC 2.4.2.1
   Adenosine + Phosphate <-> Adenine + Ribose 1-phosphate  (cytosol)
   Genes: hpyb:HPOKI102_06220 or grl:LPB144_01320

45. Deoxyadenosine:orthophosphate ribosyltransferase (rxn01859_c), EC 2.4.2.1
   Adenine + deoxyribose-1-phosphate -> Deoxyadenosine + Phosphate  (cytosol)
   Genes: hpyb:HPOKI102_06220 or grl:LPB144_01320

46. ADENPRIBOSYLTRAN-RXN (rxn38024_c), EC 2.4.2.7, 2.4.2.8
   PRPP + Adenine -> PPi + AMP + H+  (cytosol)
   Genes: hpa:HPAG1_0551 or syf:Synpcc7942_2454

47. Inosine:Phosphate Alpha-D-Ribosyltransferase (rxn01358_c), EC 2.4.2.1, 2.4.2.15
   HYXN + Ribose 1-phosphate -> Inosine + Phosphate  (cytosol)
   Genes: hpyb:HPOKI102_06220 or grl:LPB144_01320

48. Xanthosine:Orthophosphate Ribosyltransferase (rxn33382_c), EC 2.4.2.-, 2.4.2.1
   XAN + Ribose 1-phosphate -> Xanthosine + Phosphate  (cytosol)
   Genes: hpyb:HPOKI102_06220 or grl:LPB144_01320

49. Purine Nucleoside Phosphorylase (rxn30189_c), EC 2.4.2.1, 2.4.2.15
   Guanine + Ribose 1-phosphate -> Guanosine + Phosphate  (cytosol)
   Genes: hpyb:HPOKI102_06220 or grl:LPB144_01320

50. 2'-Deoxyadenosine 5'-monophosphate phosphohydrolase (rxn33474_c), EC 3.1.3.5
   H2O + dAMP -> Phosphate + Deoxyadenosine  (cytosol)
   Genes: tnr:Thena_1171 or hpyb:HPOKI102_04860 or hsd:SD1D_2073

51. 2',3'-Cyclic GMP 3'-nucleotidohydrolase (rxn19339_c), EC 3.1.4.16
   2',3'-Cyclic GMP + H2O <-> Gp + H+  (cytosol)
   Genes: hpyc:HPOKI112_00810

52. 3'-nucleotidase (GMP) (rxn17765_c), EC 3.1.3.6
   H2O + Gp -> Phosphate + Guanosine  (cytosol)
   Genes: hpyc:HPOKI112_00810

53. 2',3'-Cyclic AMP 3'-nucleotidohydrolase (rxn19338_c), EC 3.1.4.16
   2',3'-Cyclic AMP + H2O <-> 3'-AMP + H+  (cytosol)
   Genes: hpyc:HPOKI112_00810

54. 3'-Adenosine monophosphate phosphohydrolase (rxn17763_c), EC 3.1.3.6
   H2O + 3'-AMP -> Phosphate + Adenosine  (cytosol)
   Genes: hpyc:HPOKI112_00810

55. Xmp:Pyrophosphate Phosphoribosyltransferase (rxn33365_c), EC 2.4.2.22, 2.4.2.8
   PRPP + XAN -> PPi + H+ + XMP  (cytosol)
   Genes: hpyo:HPOK113_0743

56. Gtp Diphosphokinase (rxn33193_c), EC 2.7.6.5
   ATP + GTP <-> AMP + 2 H+ + Guanosine 5'-triphosphate,3'-diphosphate  (cytosol)
   Genes: hpyc:HPOKI112_03155

57. Guanosine-5'-Triphosphate,3'-Diphosphate Pyrophosphatase (rxn33412_c), EC 3.6.1.11, 3.6.1.40
   Guanosine 5'-triphosphate,3'-diphosphate + H2O -> Guanosine 3',5'-bis(diphosphate) + Phosphate + H+  (cytosol)
   Genes: hpyc:HPOKI112_01680

58. Guanosine-3',5'-bis(diphosphate) 3'-pyrophosphohydrolase (rxn33062_c), EC 3.1.7.2
   H2O + Guanosine 3',5'-bis(diphosphate) -> PPi + GDP  (cytosol)
   Genes: hpyc:HPOKI112_03155

59. Ribose-5-phosphate:ammonia ligase (ADP-forming) (rxn15112_c), EC 6.3.4.7
   ATP + NH3 + alpha-D-Ribose 5-phosphate -> ADP + Phosphate + H+ + 5-Phosphoribosylamine  (cytosol)

60. Phosphoribosylglycinamide Synthetase (rxn27916_c), EC 6.3.4.13
   5-Phosphoribosylamine + ATP + Glycine -> GAR + ADP + Phosphate + H+  (cytosol)
   Genes: hpyc:HPOKI112_06460

61. 10-Formyltetrahydrofolate:5'-Phosphoribosylglycinamide Formyltransferase (rxn03004_c), EC 2.1.2.2
   10-Formyltetrahydrofolate + GAR -> N-Formyl-GAR + H+ + Tetrahydrofolate  (cytosol)

62. 5'-Phosphoribosylformylglycinamide:L-Glutamine Amido-Ligase (Adp-Forming) (rxn03084_c), EC 6.3.5.3
   N-Formyl-GAR + H2O + ATP + L-Glutamine -> ADP + Phosphate + L-Glutamate + H+ + 5'-Phosphoribosylformylglycinamidine  (cytosol)

63. 2-(Formamido)-N1-(5-Phosphoribosyl)Acetamidine Cyclo-Ligase (Adp-Forming) (rxn02937_c), EC 6.3.3.1
   5'-Phosphoribosylformylglycinamidine + ATP -> AIR + ADP + Phosphate + H+  (cytosol)